Biosynthesis of secondary metabolites - Sphingobium cloacae (part 1 of 3)
KEGG pathway sclo01110
Organism: Sphingobium cloacae (Prokaryotes > Bacteria > Alphaproteobacteria > Sphingobium)
Projected from a reference pathway through KEGG orthologs, so not all of it need apply to this organism.
Only part of this genome's gene assignments is listed here.
Class: Pathway map

[Valine/isoleucine biosynthesis, pyruvate => valine / 2-oxobutanoate => isoleucine (module M00019, complete in this genome)]
Step 1: Pyruvate <=> (S)-2-Acetolactate. (S)-2-Acetolactate + CO2 <=> 2 Pyruvate (R00226, EC 2.2.1.6). Catalysed by acetolactate synthase I/II/III large subunit: SCLO_1009070, SCLO_1010980, SCLO_1013940; acetolactate synthase I/III small subunit: SCLO_1011000.
Step 2: (S)-2-Acetolactate <=> 3-Hydroxy-3-methyl-2-oxobutanoic acid (R05071, EC 1.1.1.86). Catalysed by ketol-acid reductoisomerase: SCLO_1011010.
Step 3: 3-Hydroxy-3-methyl-2-oxobutanoic acid <=> (R)-2,3-Dihydroxy-3-methylbutanoate. (R)-2,3-Dihydroxy-3-methylbutanoate + NADP+ <=> 3-Hydroxy-3-methyl-2-oxobutanoic acid + NADPH + H+ (R04440, EC 1.1.1.86). Catalysed by ketol-acid reductoisomerase: SCLO_1011010.
  Alternative to steps 2-3: (S)-2-Acetolactate => (R)-2,3-Dihydroxy-3-methylbutanoate. (R)-2,3-Dihydroxy-3-methylbutanoate + NADP+ <=> (S)-2-Acetolactate + NADPH + H+ (R04439, EC 1.1.1.86). Catalysed by ketol-acid reductoisomerase: SCLO_1011010.
Step 4: (R)-2,3-Dihydroxy-3-methylbutanoate <=> 3-Methyl-2-oxobutanoic acid. (R)-2,3-Dihydroxy-3-methylbutanoate <=> 3-Methyl-2-oxobutanoic acid + H2O (R04441, EC 4.2.1.9). Catalysed by dihydroxy-acid dehydratase: SCLO_1009470.
Step 5: 3-Methyl-2-oxobutanoic acid <=> L-Valine. L-Valine + 2-Oxoglutarate <=> 3-Methyl-2-oxobutanoic acid + L-Glutamate (R01214, EC 2.6.1.42). Catalysed by branched-chain amino acid aminotransferase: SCLO_1019640.
Step 6: New starting compound: 2-Oxobutanoate <=> (S)-2-Aceto-2-hydroxybutanoate. Pyruvate + 2-Oxobutanoate <=> (S)-2-Aceto-2-hydroxybutanoate + CO2 (R08648, EC 2.2.1.6). Catalysed by acetolactate synthase I/II/III large subunit: SCLO_1009070, SCLO_1010980, SCLO_1013940; acetolactate synthase I/III small subunit: SCLO_1011000.
Step 7: (S)-2-Aceto-2-hydroxybutanoate <=> (R)-3-Hydroxy-3-methyl-2-oxopentanoate (R05069, EC 1.1.1.86). Catalysed by ketol-acid reductoisomerase: SCLO_1011010.
Step 8: (R)-3-Hydroxy-3-methyl-2-oxopentanoate <=> (R)-2,3-Dihydroxy-3-methylpentanoate. (R)-2,3-Dihydroxy-3-methylpentanoate + NADP+ <=> (R)-3-Hydroxy-3-methyl-2-oxopentanoate + NADPH + H+ (R05068, EC 1.1.1.86). Catalysed by ketol-acid reductoisomerase: SCLO_1011010.
Step 9: (R)-2,3-Dihydroxy-3-methylpentanoate <=> (S)-3-Methyl-2-oxopentanoic acid. (R)-2,3-Dihydroxy-3-methylpentanoate <=> (S)-3-Methyl-2-oxopentanoic acid + H2O (R05070, EC 4.2.1.9). Catalysed by dihydroxy-acid dehydratase: SCLO_1009470.
Step 10: (S)-3-Methyl-2-oxopentanoic acid <=> L-Isoleucine. L-Isoleucine + 2-Oxoglutarate <=> (S)-3-Methyl-2-oxopentanoic acid + L-Glutamate (R02199, EC 2.6.1.42). Catalysed by branched-chain amino acid aminotransferase: SCLO_1019640.

[Histidine biosynthesis, PRPP => histidine (module M00026, complete in this genome)]
Step 1: 5-Phospho-alpha-D-ribose 1-diphosphate <=> 1-(5-Phospho-D-ribosyl)-ATP. 1-(5-Phospho-D-ribosyl)-ATP + Diphosphate <=> ATP + 5-Phospho-alpha-D-ribose 1-diphosphate (R01071, EC 2.4.2.17). Catalysed by ATP phosphoribosyltransferase: SCLO_1020800.
Step 2: 1-(5-Phospho-D-ribosyl)-ATP <=> Phosphoribosyl-AMP. 1-(5-Phospho-D-ribosyl)-ATP + H2O <=> Phosphoribosyl-AMP + Diphosphate (R04035, EC 3.6.1.31). Catalysed by phosphoribosyl-ATP pyrophosphohydrolase: SCLO_1012690.
Step 3: Phosphoribosyl-AMP <=> 5-(5-Phospho-D-ribosylaminoformimino)-1-(5-phosphoribosyl)-imidazole-4-carboxamide. Phosphoribosyl-AMP + H2O <=> 5-(5-Phospho-D-ribosylaminoformimino)-1-(5-phosphoribosyl)-imidazole-4-carboxamide (R04037, EC 3.5.4.19). Catalysed by phosphoribosyl-AMP cyclohydrolase: SCLO_1006080.
Step 4: 5-(5-Phospho-D-ribosylaminoformimino)-1-(5-phosphoribosyl)-imidazole-4-carboxamide <=> N-(5'-Phospho-D-1'-ribulosylformimino)-5-amino-1-(5''-phospho-D-ribosyl)-4-imidazolecarboxamide (R04640, EC 5.3.1.16). Catalysed by phosphoribosylformimino-5-aminoimidazole carboxamide ribotide isomerase: SCLO_1012670.
Step 5: N-(5'-Phospho-D-1'-ribulosylformimino)-5-amino-1-(5''-phospho-D-ribosyl)-4-imidazolecarboxamide <=> D-erythro-1-(Imidazol-4-yl)glycerol 3-phosphate. N-(5'-Phospho-D-1'-ribulosylformimino)-5-amino-1-(5''-phospho-D-ribosyl)-4-imidazolecarboxamide + L-Glutamine <=> D-erythro-1-(Imidazol-4-yl)glycerol 3-phosphate + 1-(5'-Phosphoribosyl)-5-amino-4-imidazolecarboxamide + L-Glutamate (R04558, EC 4.3.2.10). Catalysed by imidazole glycerol-phosphate synthase subunit HisF: SCLO_1012680; imidazole glycerol-phosphate synthase subunit HisH: SCLO_1012660.
Step 6: D-erythro-1-(Imidazol-4-yl)glycerol 3-phosphate <=> 3-(Imidazol-4-yl)-2-oxopropyl phosphate. D-erythro-1-(Imidazol-4-yl)glycerol 3-phosphate <=> 3-(Imidazol-4-yl)-2-oxopropyl phosphate + H2O (R03457, EC 4.2.1.19). Catalysed by imidazoleglycerol-phosphate dehydratase: SCLO_1012650.
Step 7: 3-(Imidazol-4-yl)-2-oxopropyl phosphate <=> L-Histidinol phosphate. L-Histidinol phosphate + 2-Oxoglutarate <=> 3-(Imidazol-4-yl)-2-oxopropyl phosphate + L-Glutamate (R03243, EC 2.6.1.9). Catalysed by histidinol-phosphate aminotransferase: SCLO_1021370.
Step 8: L-Histidinol phosphate <=> L-Histidinol. L-Histidinol phosphate + H2O <=> L-Histidinol + Orthophosphate (R03013, EC 3.1.3.15). Catalysed by histidinol-phosphatase: SCLO_1020980.
Step 9: L-Histidinol <=> L-Histidinal. L-Histidinol + NAD+ <=> L-Histidinal + NADH + H+ (R03012, EC 1.1.1.23). Catalysed by histidinol dehydrogenase: SCLO_1020790.
Step 10: L-Histidinal <=> L-Histidine. L-Histidinal + H2O + NAD+ <=> L-Histidine + NADH + H+ (R01163, EC 1.1.1.23). Catalysed by histidinol dehydrogenase: SCLO_1020790.

[Shikimate pathway, phosphoenolpyruvate + erythrose-4P => chorismate (module M00022, complete in this genome)]
Step 1: Phosphoenolpyruvate + D-Erythrose 4-phosphate <=> 2-Dehydro-3-deoxy-D-arabino-heptonate 7-phosphate. Phosphoenolpyruvate + D-Erythrose 4-phosphate + H2O <=> 2-Dehydro-3-deoxy-D-arabino-heptonate 7-phosphate + Orthophosphate (R01826, EC 2.5.1.54). Catalysed by 3-deoxy-7-phosphoheptulonate synthase: SCLO_1018460.
Step 2: 2-Dehydro-3-deoxy-D-arabino-heptonate 7-phosphate <=> 3-Dehydroquinate. 2-Dehydro-3-deoxy-D-arabino-heptonate 7-phosphate <=> 3-Dehydroquinate + Orthophosphate (R03083, EC 4.2.3.4). Catalysed by 3-dehydroquinate synthase: SCLO_1031030.
Step 3: 3-Dehydroquinate <=> 3-Dehydroshikimate. 3-Dehydroquinate <=> 3-Dehydroshikimate + H2O (R03084, EC 4.2.1.10). Catalysed by 3-dehydroquinate dehydratase II: SCLO_1027980.
Step 4: 3-Dehydroshikimate <=> Shikimate. Shikimate + NADP+ <=> 3-Dehydroshikimate + NADPH + H+ (R02413, EC 1.1.1.25). Catalysed by shikimate dehydrogenase: SCLO_1022050.
Step 5: Shikimate <=> Shikimate 3-phosphate. ATP + Shikimate <=> ADP + Shikimate 3-phosphate (R02412, EC 2.7.1.71). Catalysed by shikimate kinase: SCLO_1031040.
Step 6: Shikimate 3-phosphate <=> 5-O-(1-Carboxyvinyl)-3-phosphoshikimate. Phosphoenolpyruvate + Shikimate 3-phosphate <=> Orthophosphate + 5-O-(1-Carboxyvinyl)-3-phosphoshikimate (R03460, EC 2.5.1.19). Catalysed by 3-phosphoshikimate 1-carboxyvinyltransferase: SCLO_1007580.
Step 7: 5-O-(1-Carboxyvinyl)-3-phosphoshikimate <=> Chorismate. 5-O-(1-Carboxyvinyl)-3-phosphoshikimate <=> Chorismate + Orthophosphate (R01714, EC 4.2.3.5). Catalysed by chorismate synthase: SCLO_1029930.

[Tryptophan biosynthesis, chorismate => tryptophan (module M00023, complete in this genome)]
Step 1: Chorismate <=> Anthranilate. Chorismate + Ammonia <=> Anthranilate + Pyruvate + H2O (R00985, EC 4.1.3.27). Catalysed by anthranilate synthase component I: SCLO_1028300; anthranilate synthase component II: SCLO_1011340. Alternatively: Chorismate + L-Glutamine <=> Anthranilate + Pyruvate + L-Glutamate (R00986, EC 4.1.3.27). Catalysed by anthranilate synthase component I: SCLO_1028300; anthranilate synthase component II: SCLO_1011340.
Step 2: Anthranilate <=> N-(5-Phospho-D-ribosyl)anthranilate. N-(5-Phospho-D-ribosyl)anthranilate + Diphosphate <=> Anthranilate + 5-Phospho-alpha-D-ribose 1-diphosphate (R01073, EC 2.4.2.18). Catalysed by anthranilate phosphoribosyltransferase: SCLO_1011350.
Step 3: N-(5-Phospho-D-ribosyl)anthranilate <=> 1-(2-Carboxyphenylamino)-1-deoxy-D-ribulose 5-phosphate (R03509, EC 5.3.1.24). Catalysed by phosphoribosylanthranilate isomerase: SCLO_1007440, SCLO_2002310.
Step 4: 1-(2-Carboxyphenylamino)-1-deoxy-D-ribulose 5-phosphate <=> Indoleglycerol phosphate. 1-(2-Carboxyphenylamino)-1-deoxy-D-ribulose 5-phosphate <=> Indoleglycerol phosphate + CO2 + H2O (R03508, EC 4.1.1.48). Catalysed by indole-3-glycerol phosphate synthase: SCLO_1011360.
Step 5: Indoleglycerol phosphate <=> L-Tryptophan. L-Serine + Indoleglycerol phosphate <=> L-Tryptophan + D-Glyceraldehyde 3-phosphate + H2O (R02722, EC 4.2.1.20). Catalysed by tryptophan synthase alpha chain: SCLO_1007460; tryptophan synthase beta chain: SCLO_1007450.

[Glyoxylate cycle (module M00012, complete in this genome)]
Step 1: Acetyl-CoA + Oxaloacetate <=> Citrate. Citrate + CoA <=> Acetyl-CoA + H2O + Oxaloacetate (R00351, EC 2.3.3.1, 2.3.3.5). Catalysed by citrate synthase: SCLO_1011420; 2-methylcitrate synthase: SCLO_1025270.
Step 2: Citrate <=> cis-Aconitate. Citrate <=> cis-Aconitate + H2O (R01325, EC 4.2.1.3). Catalysed by aconitate hydratase: SCLO_1008260.
Step 3: cis-Aconitate <=> Isocitrate. Isocitrate <=> cis-Aconitate + H2O (R01900, EC 4.2.1.3). Catalysed by aconitate hydratase: SCLO_1008260.
Step 4: Isocitrate <=> Glyoxylate. Isocitrate <=> Succinate + Glyoxylate (R00479, EC 4.1.3.1). Catalysed by isocitrate/methylisocitrate lyase: SCLO_1030750.
Step 5: Acetyl-CoA + Glyoxylate <=> (S)-Malate. (S)-Malate + CoA <=> Acetyl-CoA + H2O + Glyoxylate (R00472, EC 2.3.3.9). Catalysed by malate synthase: SCLO_1006130.
Step 6: (S)-Malate <=> Oxaloacetate. (S)-Malate + NAD+ <=> Oxaloacetate + NADH + H+ (R00342, EC 1.1.1.37). Catalysed by malate dehydrogenase: SCLO_1014500.

[Threonine biosynthesis, aspartate => homoserine => threonine (module M00018, complete in this genome)]
Step 1: L-Aspartate <=> 4-Phospho-L-aspartate. ATP + L-Aspartate <=> ADP + 4-Phospho-L-aspartate (R00480, EC 2.7.2.4). Catalysed by aspartate kinase: SCLO_1015030, SCLO_1025190.
Step 2: 4-Phospho-L-aspartate <=> L-Aspartate 4-semialdehyde. L-Aspartate 4-semialdehyde + Orthophosphate + NADP+ <=> 4-Phospho-L-aspartate + NADPH + H+ (R02291, EC 1.2.1.11). Catalysed by aspartate-semialdehyde dehydrogenase: SCLO_1006820.
Step 3: L-Aspartate 4-semialdehyde <=> L-Homoserine. L-Homoserine + NAD+ <=> L-Aspartate 4-semialdehyde + NADH + H+ (R01773, EC 1.1.1.3). Catalysed by homoserine dehydrogenase: SCLO_1017130. Alternatively: L-Homoserine + NADP+ <=> L-Aspartate 4-semialdehyde + NADPH + H+ (R01775, EC 1.1.1.3). Catalysed by homoserine dehydrogenase: SCLO_1017130.
Step 4: L-Homoserine <=> O-Phospho-L-homoserine. ATP + L-Homoserine <=> ADP + O-Phospho-L-homoserine (R01771, EC 2.7.1.39). Catalysed by homoserine kinase type II: SCLO_1029130.
Step 5: O-Phospho-L-homoserine <=> L-Threonine. O-Phospho-L-homoserine + H2O <=> L-Threonine + Orthophosphate (R01466, EC 4.2.3.1). Catalysed by threonine synthase: SCLO_1020310.

[Leucine biosynthesis, 2-oxoisovalerate => 2-oxoisocaproate (module M00432, complete in this genome)]
Step 1: 3-Methyl-2-oxobutanoic acid + Acetyl-CoA <=> alpha-Isopropylmalate. alpha-Isopropylmalate + CoA <=> Acetyl-CoA + 3-Methyl-2-oxobutanoic acid + H2O (R01213, EC 2.3.3.13). Catalysed by 2-isopropylmalate synthase: SCLO_1011030.
Step 2: alpha-Isopropylmalate <=> (2R,3S)-3-Isopropylmalate. alpha-Isopropylmalate <=> 2-Isopropylmaleate + H2O (R03968, EC 4.2.1.33). Catalysed by 3-isopropylmalate/(R)-2-methylmalate dehydratase large subunit: SCLO_1030760; 3-isopropylmalate/(R)-2-methylmalate dehydratase small subunit: SCLO_1030770. Then: (2R,3S)-3-Isopropylmalate <=> 2-Isopropylmaleate + H2O (R04001, EC 4.2.1.33). Catalysed by 3-isopropylmalate/(R)-2-methylmalate dehydratase large subunit: SCLO_1030760; 3-isopropylmalate/(R)-2-methylmalate dehydratase small subunit: SCLO_1030770.
Step 3: (2R,3S)-3-Isopropylmalate => 4-Methyl-2-oxopentanoate. (2R,3S)-3-Isopropylmalate + NAD+ <=> (2S)-2-Isopropyl-3-oxosuccinate + NADH + H+ (R04426, EC 1.1.1.85). Catalysed by 3-isopropylmalate dehydrogenase: SCLO_1004980. Then: 4-Methyl-2-oxopentanoate + CO2 <=> (2S)-2-Isopropyl-3-oxosuccinate (R01652). Non-enzymatic.

[dTDP-L-Rha biosynthesis, Glc-1P => dTDP-L-Rha (module M00793, complete in this genome)]
Step 1: D-Glucose 1-phosphate <=> dTDP-glucose. dTTP + D-Glucose 1-phosphate <=> Diphosphate + dTDP-glucose (R02328, EC 2.7.7.24). Catalysed by glucose-1-phosphate thymidylyltransferase: SCLO_1019400.
Step 2: dTDP-glucose <=> dTDP-4-oxo-6-deoxy-D-glucose. dTDP-glucose <=> dTDP-4-oxo-6-deoxy-D-glucose + H2O (R06513, EC 4.2.1.46). Catalysed by dTDP-glucose 4,6-dehydratase: SCLO_1019380.
Step 3: dTDP-4-oxo-6-deoxy-D-glucose <=> dTDP-4-dehydro-beta-L-rhamnose (R06514, EC 5.1.3.13). Catalysed by dTDP-4-dehydrorhamnose 3,5-epimerase: SCLO_1019370.
Step 4: dTDP-4-dehydro-beta-L-rhamnose <=> dTDP-L-rhamnose. dTDP-L-rhamnose + NADP+ <=> dTDP-4-dehydro-beta-L-rhamnose + NADPH + H+ (R02777, EC 1.1.1.133). Catalysed by dTDP-4-dehydrorhamnose reductase: SCLO_1019390.

[Cysteine biosynthesis, serine => cysteine (module M00021, complete in this genome)]
Step 1: L-Serine <=> O-Acetyl-L-serine. L-Serine + Acetyl-CoA <=> O-Acetyl-L-serine + CoA (R00586, EC 2.3.1.30). Catalysed by serine O-acetyltransferase: SCLO_1008450.
Step 2: O-Acetyl-L-serine + Hydrogen sulfide <=> L-Cysteine. O-Acetyl-L-serine + Hydrogen sulfide <=> L-Cysteine + Acetate (R00897, EC 2.5.1.47). Catalysed by cysteine synthase: SCLO_1029240, SCLO_1031290, SCLO_3001270.

[Riboflavin biosynthesis, plants and bacteria, GTP => riboflavin/FMN/FAD (module M00125, partly present)]
Step 1: GTP <=> 2,5-Diamino-6-(5-phospho-D-ribosylamino)pyrimidin-4(3H)-one. GTP + 4 H2O <=> Formate + 2,5-Diamino-6-(5-phospho-D-ribosylamino)pyrimidin-4(3H)-one + 2 Orthophosphate (R00425, EC 3.5.4.25). Catalysed by GTP cyclohydrolase II: SCLO_1022200; 3,4-dihydroxy 2-butanone 4-phosphate synthase / GTP cyclohydrolase II: SCLO_1021290.
Step 2: 2,5-Diamino-6-(5-phospho-D-ribosylamino)pyrimidin-4(3H)-one <=> 5-Amino-6-(5'-phosphoribosylamino)uracil. 2,5-Diamino-6-(5-phospho-D-ribosylamino)pyrimidin-4(3H)-one + H2O <=> 5-Amino-6-(5'-phosphoribosylamino)uracil + Ammonia (R03459, EC 3.5.4.26). Catalysed by diaminohydroxyphosphoribosylaminopyrimidine deaminase / 5-amino-6-(5-phosphoribosylamino)uracil reductase: SCLO_1020890.
Step 3: 5-Amino-6-(5'-phosphoribosylamino)uracil <=> 5-Amino-6-(5'-phospho-D-ribitylamino)uracil. 5-Amino-6-(5'-phospho-D-ribitylamino)uracil + NADP+ <=> 5-Amino-6-(5'-phosphoribosylamino)uracil + NADPH + H+ (R03458, EC 1.1.1.193). Catalysed by diaminohydroxyphosphoribosylaminopyrimidine deaminase / 5-amino-6-(5-phosphoribosylamino)uracil reductase: SCLO_1020890.
Step 4: 5-Amino-6-(5'-phospho-D-ribitylamino)uracil <=> 5-Amino-6-(1-D-ribitylamino)uracil. Reaction R07280.
Step 5: New starting compound: D-Ribulose 5-phosphate <=> L-3,4-Dihydroxybutan-2-one 4-phosphate. D-Ribulose 5-phosphate <=> L-3,4-Dihydroxybutan-2-one 4-phosphate + Formate (R07281, EC 4.1.99.12). Catalysed by 3,4-dihydroxy 2-butanone 4-phosphate synthase / GTP cyclohydrolase II: SCLO_1021290.
Step 6: 5-Amino-6-(1-D-ribitylamino)uracil + L-3,4-Dihydroxybutan-2-one 4-phosphate <=> 6,7-Dimethyl-8-(D-ribityl)lumazine. 5-Amino-6-(1-D-ribitylamino)uracil + L-3,4-Dihydroxybutan-2-one 4-phosphate <=> 6,7-Dimethyl-8-(D-ribityl)lumazine + 2 H2O + Orthophosphate (R04457, EC 2.5.1.78). Catalysed by 6,7-dimethyl-8-ribityllumazine synthase: SCLO_1021280.
Step 7: 6,7-Dimethyl-8-(D-ribityl)lumazine <=> Riboflavin. 2 6,7-Dimethyl-8-(D-ribityl)lumazine <=> Riboflavin + 5-Amino-6-(1-D-ribitylamino)uracil (R00066, EC 2.5.1.9). Catalysed by riboflavin synthase: SCLO_1021300.
Step 8: Riboflavin <=> FMN. ATP + Riboflavin <=> ADP + FMN (R00549, EC 2.7.1.26). Catalysed by riboflavin kinase / FMN adenylyltransferase: SCLO_1008640.
Step 9: FMN <=> FAD. ATP + FMN <=> Diphosphate + FAD (R00161, EC 2.7.7.2). Catalysed by riboflavin kinase / FMN adenylyltransferase: SCLO_1008640.

[Heme biosynthesis, plants and bacteria, glutamate => heme (module M00121, partly present)]
Step 1: L-Glutamate <=> L-Glutamyl-tRNA(Glu). tRNA(Glu) + L-Glutamate + ATP <=> L-Glutamyl-tRNA(Glu) + Diphosphate + AMP (R05578, EC 6.1.1.17). Catalysed by glutamyl-tRNA synthetase: SCLO_1011410, SCLO_1021020.
Step 2: L-Glutamyl-tRNA(Glu) <=> (S)-4-Amino-5-oxopentanoate. Reaction R04109.
Step 3: (S)-4-Amino-5-oxopentanoate <=> 5-Aminolevulinate. Reaction R02272.
Step 4: 5-Aminolevulinate <=> Porphobilinogen. 2 5-Aminolevulinate <=> Porphobilinogen + 2 H2O (R00036, EC 4.2.1.24). Catalysed by porphobilinogen synthase: SCLO_1013370.
Step 5: Porphobilinogen <=> Hydroxymethylbilane. 4 Porphobilinogen + H2O <=> Hydroxymethylbilane + 4 Ammonia (R00084, EC 2.5.1.61). Catalysed by hydroxymethylbilane synthase: SCLO_1021060.
Step 6: Hydroxymethylbilane <=> Uroporphyrinogen III. Hydroxymethylbilane <=> Uroporphyrinogen III + H2O (R03165, EC 4.2.1.75). Catalysed by uroporphyrinogen-III synthase: SCLO_1002220, SCLO_1021050.
Step 7: Uroporphyrinogen III <=> Coproporphyrinogen III. Uroporphyrinogen III <=> Coproporphyrinogen III + 4 CO2 (R03197, EC 4.1.1.37). Catalysed by uroporphyrinogen decarboxylase: SCLO_1022080.
Step 8: Coproporphyrinogen III <=> Protoporphyrinogen IX. Coproporphyrinogen III + Oxygen <=> Protoporphyrinogen IX + 2 CO2 + 2 H2O (R03220, EC 1.3.3.3). Catalysed by coproporphyrinogen III oxidase: SCLO_1015930. Alternatively: Coproporphyrinogen III + 2 S-Adenosyl-L-methionine <=> Protoporphyrinogen IX + 2 CO2 + 2 L-Methionine + 2 5'-Deoxyadenosine (R06895, EC 1.3.98.3). Catalysed by oxygen-independent coproporphyrinogen III oxidase: SCLO_1005540.
Step 9: Protoporphyrinogen IX => Protoporphyrin. Protoporphyrinogen IX + 3 Acceptor <=> Protoporphyrin + 3 Reduced acceptor (R12605, EC 1.3.99.-). Catalysed by protoporphyrinogen IX oxidase: SCLO_1022090.
Step 10: Protoporphyrin <=> Heme. Protoporphyrin + Fe2+ <=> Heme + 2 H+ (R00310, EC 4.98.1.1). Catalysed by protoporphyrin/coproporphyrin ferrochelatase: SCLO_1031430.

[C5 isoprenoid biosynthesis, non-mevalonate pathway (module M00096, partly present)]
Step 1: D-Glyceraldehyde 3-phosphate + Pyruvate <=> 1-Deoxy-D-xylulose 5-phosphate. Pyruvate + D-Glyceraldehyde 3-phosphate <=> 1-Deoxy-D-xylulose 5-phosphate + CO2 (R05636, EC 2.2.1.7). Catalysed by 1-deoxy-D-xylulose-5-phosphate synthase: SCLO_1008580.
Step 2: 1-Deoxy-D-xylulose 5-phosphate <=> 2-C-Methyl-D-erythritol 4-phosphate. 2-C-Methyl-D-erythritol 4-phosphate + NADP+ <=> 1-Deoxy-D-xylulose 5-phosphate + NADPH + H+ (R05688, EC 1.1.1.267). Catalysed by 1-deoxy-D-xylulose-5-phosphate reductoisomerase: SCLO_1027890.
Step 3: 2-C-Methyl-D-erythritol 4-phosphate <=> 4-(Cytidine 5'-diphospho)-2-C-methyl-D-erythritol. 2-C-Methyl-D-erythritol 4-phosphate + CTP <=> 4-(Cytidine 5'-diphospho)-2-C-methyl-D-erythritol + Diphosphate (R05633, EC 2.7.7.60). Catalysed by 2-C-methyl-D-erythritol 4-phosphate cytidylyltransferase / 2-C-methyl-D-erythritol 2,4-cyclodiphosphate synthase: SCLO_1006630.
Step 4: 4-(Cytidine 5'-diphospho)-2-C-methyl-D-erythritol <=> 2-Phospho-4-(cytidine 5'-diphospho)-2-C-methyl-D-erythritol. 4-(Cytidine 5'-diphospho)-2-C-methyl-D-erythritol + ATP <=> 2-Phospho-4-(cytidine 5'-diphospho)-2-C-methyl-D-erythritol + ADP (R05634, EC 2.7.1.148). Catalysed by 4-diphosphocytidyl-2-C-methyl-D-erythritol kinase: SCLO_1009490.
Step 5: 2-Phospho-4-(cytidine 5'-diphospho)-2-C-methyl-D-erythritol <=> 2-C-Methyl-D-erythritol 2,4-cyclodiphosphate. 2-Phospho-4-(cytidine 5'-diphospho)-2-C-methyl-D-erythritol <=> 2-C-Methyl-D-erythritol 2,4-cyclodiphosphate + CMP (R05637, EC 4.6.1.12). Catalysed by 2-C-methyl-D-erythritol 4-phosphate cytidylyltransferase / 2-C-methyl-D-erythritol 2,4-cyclodiphosphate synthase: SCLO_1006630.
Step 6: 2-C-Methyl-D-erythritol 2,4-cyclodiphosphate <=> 1-Hydroxy-2-methyl-2-butenyl 4-diphosphate. 2-C-Methyl-D-erythritol 2,4-cyclodiphosphate + 2 Reduced ferredoxin <=> 1-Hydroxy-2-methyl-2-butenyl 4-diphosphate + H2O + 2 Oxidized ferredoxin (R08689, EC 1.17.7.1). Catalysed by (E)-4-hydroxy-3-methylbut-2-enyl-diphosphate synthase: SCLO_1022150. Alternatively: 1-Hydroxy-2-methyl-2-butenyl 4-diphosphate + H2O + Oxidized flavodoxin <=> 2-C-Methyl-D-erythritol 2,4-cyclodiphosphate + Reduced flavodoxin (R10859, EC 1.17.7.3). Catalysed by (E)-4-hydroxy-3-methylbut-2-enyl-diphosphate synthase: SCLO_1022150.
Step 7: 1-Hydroxy-2-methyl-2-butenyl 4-diphosphate <=> Isopentenyl diphosphate. 1-Hydroxy-2-methyl-2-butenyl 4-diphosphate + 2 Reduced ferredoxin + 2 H+ <=> Isopentenyl diphosphate + 2 Oxidized ferredoxin + H2O (R05884, EC 1.17.7.4). Catalysed by 4-hydroxy-3-methylbut-2-en-1-yl diphosphate reductase: SCLO_1029140.
Step 8: Isopentenyl diphosphate <=> Dimethylallyl diphosphate. Reaction R01123.

[Lysine biosynthesis, DAP aminotransferase pathway, aspartate => lysine (module M00527, partly present)]
Step 1: L-Aspartate <=> 4-Phospho-L-aspartate. Reaction R00480 (SCLO_1015030, SCLO_1025190), as in step 1 of module M00018.
Step 2: 4-Phospho-L-aspartate <=> L-Aspartate 4-semialdehyde. Reaction R02291 (SCLO_1006820), as in step 2 of module M00018.
Step 3: L-Aspartate 4-semialdehyde <=> (2S,4S)-4-Hydroxy-2,3,4,5-tetrahydrodipicolinate. L-Aspartate 4-semialdehyde + Pyruvate <=> (2S,4S)-4-Hydroxy-2,3,4,5-tetrahydrodipicolinate + H2O (R10147, EC 4.3.3.7). Catalysed by 4-hydroxy-tetrahydrodipicolinate synthase: SCLO_1023430.
Step 4: (2S,4S)-4-Hydroxy-2,3,4,5-tetrahydrodipicolinate <=> 2,3,4,5-Tetrahydrodipicolinate. 2,3,4,5-Tetrahydrodipicolinate + NAD+ + H2O <=> (2S,4S)-4-Hydroxy-2,3,4,5-tetrahydrodipicolinate + NADH + H+ (R04198, EC 1.17.1.8). Catalysed by 4-hydroxy-tetrahydrodipicolinate reductase: SCLO_1008800. Alternatively: 2,3,4,5-Tetrahydrodipicolinate + NADP+ + H2O <=> (2S,4S)-4-Hydroxy-2,3,4,5-tetrahydrodipicolinate + NADPH + H+ (R04199, EC 1.17.1.8). Catalysed by 4-hydroxy-tetrahydrodipicolinate reductase: SCLO_1008800.
Step 5: 2,3,4,5-Tetrahydrodipicolinate <=> LL-2,6-Diaminoheptanedioate. Reaction R07613.
Step 6: LL-2,6-Diaminoheptanedioate <=> meso-2,6-Diaminoheptanedioate (R02735, EC 5.1.1.7). Catalysed by diaminopimelate epimerase: SCLO_1028670.
Step 7: meso-2,6-Diaminoheptanedioate <=> L-Lysine. meso-2,6-Diaminoheptanedioate <=> L-Lysine + CO2 (R00451, EC 4.1.1.20). Catalysed by diaminopimelate decarboxylase: SCLO_1010320, SCLO_1018180.

[Ubiquinone biosynthesis, prokaryotes, chorismate (+ polyprenyl-PP) => ubiquinol (module M00117, partly present)]
Step 1: Chorismate <=> 4-Hydroxybenzoate. Reaction R01302.
Step 2: 4-Hydroxybenzoate + all-trans-Polyprenyl diphosphate <=> 4-Hydroxy-3-polyprenylbenzoate. all-trans-Polyprenyl diphosphate + 4-Hydroxybenzoate <=> 4-Hydroxy-3-polyprenylbenzoate + Diphosphate (R05000, EC 2.5.1.39). Catalysed by 4-hydroxybenzoate polyprenyltransferase: SCLO_1026680.
Step 3: 4-Hydroxy-3-polyprenylbenzoate <=> 2-Polyprenylphenol. 2-Polyprenylphenol + CO2 <=> 4-Hydroxy-3-polyprenylbenzoate (R04985, EC 4.1.1.98). Catalysed by flavin prenyltransferase: SCLO_1031400.
Step 4: 2-Polyprenylphenol <=> 2-Polyprenyl-6-hydroxyphenol. Reaction R08768.
Step 5: 2-Polyprenyl-6-hydroxyphenol <=> 2-Polyprenyl-6-methoxyphenol. 2-Polyprenyl-6-hydroxyphenol + S-Adenosyl-L-methionine <=> 2-Polyprenyl-6-methoxyphenol + S-Adenosyl-L-homocysteine (R08769, EC 2.1.1.222). Catalysed by 2-polyprenyl-6-hydroxyphenyl methylase / 3-demethylubiquinone-9 3-methyltransferase: SCLO_1015040.
Step 6: 2-Polyprenyl-6-methoxyphenol <=> 2-Methoxy-6-all-trans-polyprenyl-1,4-benzoquinol. Reaction R12658.
Step 7: 2-Methoxy-6-all-trans-polyprenyl-1,4-benzoquinol <=> 5-Methoxy-2-methyl-3-(all-trans-polyprenyl)benzene-1,4-diol. S-Adenosyl-L-methionine + 2-Methoxy-6-all-trans-polyprenyl-1,4-benzoquinol <=> S-Adenosyl-L-homocysteine + 5-Methoxy-2-methyl-3-(all-trans-polyprenyl)benzene-1,4-diol (R09737, EC 2.1.1.201). Catalysed by demethylmenaquinone methyltransferase / 2-methoxy-6-polyprenyl-1,4-benzoquinol methylase: SCLO_1032920.
Step 8: 5-Methoxy-2-methyl-3-(all-trans-polyprenyl)benzene-1,4-diol <=> 3-Demethylubiquinol. 5-Methoxy-2-methyl-3-(all-trans-polyprenyl)benzene-1,4-diol + Reduced acceptor + Oxygen <=> 3-Demethylubiquinol + Acceptor + H2O (R12067, EC 1.14.99.60). Catalysed by 3-demethoxyubiquinol 3-hydroxylase: SCLO_1019030.
Step 9: 3-Demethylubiquinol <=> Ubiquinol. S-Adenosyl-L-methionine + 3-Demethylubiquinol <=> S-Adenosyl-L-homocysteine + Ubiquinol (R12657, EC 2.1.1.64). Catalysed by 2-polyprenyl-6-hydroxyphenyl methylase / 3-demethylubiquinone-9 3-methyltransferase: SCLO_1015040.

[Siroheme biosynthesis, glutamyl-tRNA => siroheme (module M00846, partly present)]
Step 1: L-Glutamyl-tRNA(Glu) <=> (S)-4-Amino-5-oxopentanoate. Reaction R04109.
